# Biosynthesis of cofactors - Chlamydia psittaci 08DC60
KEGG pathway cht01240
Organism: Chlamydia psittaci 08DC60 (Prokaryotes > Bacteria > Chlamydiota > Chlamydia)
Projected from a reference pathway through KEGG orthologs, so not all of it need apply to this organism.
Class: Pathway map

## Heme biosynthesis, plants and bacteria, glutamate => heme (module M00121, complete in this genome)
1. L-Glutamate => L-Glutamyl-tRNA(Glu). tRNA(Glu) + L-Glutamate + ATP <=> L-Glutamyl-tRNA(Glu) + Diphosphate + AMP (R05578, EC 6.1.1.17). Catalysed by glutamyl-tRNA synthetase: gltX (CPS0D_0207).
2. L-Glutamyl-tRNA(Glu) => (S)-4-Amino-5-oxopentanoate. L-Glutamyl-tRNA(Glu) + NADPH + H+ <=> (S)-4-Amino-5-oxopentanoate + tRNA(Glu) + NADP+ (R04109, EC 1.2.1.70). Catalysed by glutamyl-tRNA reductase: CPS0D_0032.
3. (S)-4-Amino-5-oxopentanoate => 5-Aminolevulinate. 5-Aminolevulinate <=> (S)-4-Amino-5-oxopentanoate (R02272, EC 5.4.3.8). Catalysed by glutamate-1-semialdehyde 2,1-aminomutase: CPS0D_0687.
4. 5-Aminolevulinate => Porphobilinogen. 2 5-Aminolevulinate <=> Porphobilinogen + 2 H2O (R00036, EC 4.2.1.24). Catalysed by porphobilinogen synthase: hemB (CPS0D_0001).
5. Porphobilinogen => Hydroxymethylbilane. 4 Porphobilinogen + H2O <=> Hydroxymethylbilane + 4 Ammonia (R00084, EC 2.5.1.61). Catalysed by hydroxymethylbilane synthase: CPS0D_0376.
6. Hydroxymethylbilane => Uroporphyrinogen III. Hydroxymethylbilane <=> Uroporphyrinogen III + H2O (R03165, EC 4.2.1.75). Catalysed by uroporphyrinogen-III synthase: CPS0D_0252.
7. Uroporphyrinogen III => Coproporphyrinogen III. Uroporphyrinogen III <=> Coproporphyrinogen III + 4 CO2 (R03197, EC 4.1.1.37). Catalysed by uroporphyrinogen decarboxylase: CPS0D_0942.
8. Coproporphyrinogen III => Protoporphyrinogen IX. Coproporphyrinogen III + 2 S-Adenosyl-L-methionine <=> Protoporphyrinogen IX + 2 CO2 + 2 L-Methionine + 2 5'-Deoxyadenosine (R06895, EC 1.3.98.3). Catalysed by oxygen-independent coproporphyrinogen III oxidase: hemN (CPS0D_0943).
9. Protoporphyrinogen IX => Protoporphyrin. Protoporphyrinogen IX + 3 Oxygen <=> Protoporphyrin + 3 Hydrogen peroxide (R03222, EC 1.3.3.4). Catalysed by protoporphyrinogen/coproporphyrinogen III oxidase: hemG (CPS0D_0944).
10. Protoporphyrin => Heme. Protoporphyrin + Fe2+ <=> Heme + 2 H+ (R00310, EC 4.98.1.1). Catalysed by protoporphyrin/coproporphyrin ferrochelatase: hemH (CPS0D_0154).

## Pyrimidine ribonucleotide biosynthesis, UMP => UDP/UTP,CDP/CTP (module M00052, complete in this genome)
1. UMP <=> UDP. ATP + UMP <=> ADP + UDP (R00158, EC 2.7.4.22). Catalysed by uridylate kinase: pyrH (CPS0D_0053).
2. UDP <=> UTP. ATP + UDP <=> ADP + UTP (R00156, EC 2.7.4.6). Catalysed by nucleoside-diphosphate kinase: CPS0D_0135.
3. UTP => CTP. ATP + UTP + Ammonia <=> ADP + Orthophosphate + CTP (R00571, EC 6.3.4.2). Catalysed by CTP synthase: pyrG (CPS0D_0644). Alternatively: ATP + UTP + L-Glutamine + H2O <=> ADP + Orthophosphate + CTP + L-Glutamate (R00573, EC 6.3.4.2). Catalysed by CTP synthase: pyrG.
4. CTP <=> CDP. ATP + CDP <=> ADP + CTP (R00570, EC 2.7.4.6). Catalysed by nucleoside-diphosphate kinase: CPS0D_0135.

## Biotin biosynthesis, pimeloyl-ACP/CoA => biotin (module M00123, complete in this genome)
1. Pimeloyl-[acyl-carrier protein] => 8-Amino-7-oxononanoate. Pimeloyl-[acyl-carrier protein] + L-Alanine <=> 8-Amino-7-oxononanoate + Acyl-carrier protein + CO2 (R10124, EC 2.3.1.47). Catalysed by 8-amino-7-oxononanoate synthase: CPS0D_0778, CPS0D_1105.
2. New starting compound: Pimeloyl-CoA => 8-Amino-7-oxononanoate. Pimeloyl-CoA + L-Alanine <=> 8-Amino-7-oxononanoate + CoA + CO2 (R03210, EC 2.3.1.47). Catalysed by 8-amino-7-oxononanoate synthase: CPS0D_0778, CPS0D_1105.
3. 8-Amino-7-oxononanoate => 7,8-Diaminononanoate. S-Adenosyl-L-methionine + 8-Amino-7-oxononanoate <=> S-Adenosyl-4-methylthio-2-oxobutanoate + 7,8-Diaminononanoate (R03231, EC 2.6.1.62). Catalysed by adenosylmethionine---8-amino-7-oxononanoate aminotransferase: bioA (CPS0D_0780).
4. 7,8-Diaminononanoate => Dethiobiotin. ATP + 7,8-Diaminononanoate + CO2 <=> ADP + Orthophosphate + Dethiobiotin (R03182, EC 6.3.3.3). Catalysed by dethiobiotin synthetase: bioD (CPS0D_0779).
5. Dethiobiotin => Biotin. Dethiobiotin + Sulfur donor + 2 S-Adenosyl-L-methionine + 2 e- + 2 H+ <=> Biotin + 2 L-Methionine + 2 5'-Deoxyadenosine (R01078, EC 2.8.1.6). Catalysed by biotin synthase: bioB (CPS0D_0777).

## Riboflavin biosynthesis, plants and bacteria, GTP => riboflavin/FMN/FAD (module M00125, partly present)
1. GTP => 2,5-Diamino-6-(5-phospho-D-ribosylamino)pyrimidin-4(3H)-one. GTP + 4 H2O <=> Formate + 2,5-Diamino-6-(5-phospho-D-ribosylamino)pyrimidin-4(3H)-one + 2 Orthophosphate (R00425, EC 3.5.4.25). Catalysed by 3,4-dihydroxy 2-butanone 4-phosphate synthase / GTP cyclohydrolase II: ribB (CPS0D_0966).
2. 2,5-Diamino-6-(5-phospho-D-ribosylamino)pyrimidin-4(3H)-one => 5-Amino-6-(5'-phosphoribosylamino)uracil. 2,5-Diamino-6-(5-phospho-D-ribosylamino)pyrimidin-4(3H)-one + H2O <=> 5-Amino-6-(5'-phosphoribosylamino)uracil + Ammonia (R03459, EC 3.5.4.26). Catalysed by diaminohydroxyphosphoribosylaminopyrimidine deaminase / 5-amino-6-(5-phosphoribosylamino)uracil reductase: ribD (CPS0D_0967).
3. 5-Amino-6-(5'-phosphoribosylamino)uracil => 5-Amino-6-(5'-phospho-D-ribitylamino)uracil. 5-Amino-6-(5'-phospho-D-ribitylamino)uracil + NADP+ <=> 5-Amino-6-(5'-phosphoribosylamino)uracil + NADPH + H+ (R03458, EC 1.1.1.193). Catalysed by diaminohydroxyphosphoribosylaminopyrimidine deaminase / 5-amino-6-(5-phosphoribosylamino)uracil reductase: ribD.
4. 5-Amino-6-(5'-phospho-D-ribitylamino)uracil => 5-Amino-6-(1-D-ribitylamino)uracil. Reaction R07280. No gene is listed for this step.
5. New starting compound: D-Ribulose 5-phosphate => L-3,4-Dihydroxybutan-2-one 4-phosphate. D-Ribulose 5-phosphate <=> L-3,4-Dihydroxybutan-2-one 4-phosphate + Formate (R07281, EC 4.1.99.12). Catalysed by 3,4-dihydroxy 2-butanone 4-phosphate synthase / GTP cyclohydrolase II: ribB.
6. 5-Amino-6-(1-D-ribitylamino)uracil + L-3,4-Dihydroxybutan-2-one 4-phosphate => 6,7-Dimethyl-8-(D-ribityl)lumazine. 5-Amino-6-(1-D-ribitylamino)uracil + L-3,4-Dihydroxybutan-2-one 4-phosphate <=> 6,7-Dimethyl-8-(D-ribityl)lumazine + 2 H2O + Orthophosphate (R04457, EC 2.5.1.78). Catalysed by 6,7-dimethyl-8-ribityllumazine synthase: ribH (CPS0D_0965).
7. 6,7-Dimethyl-8-(D-ribityl)lumazine => Riboflavin. 2 6,7-Dimethyl-8-(D-ribityl)lumazine <=> Riboflavin + 5-Amino-6-(1-D-ribitylamino)uracil (R00066, EC 2.5.1.9). Catalysed by riboflavin synthase: ribE (CPS0D_0242).
8. Riboflavin => FMN. ATP + Riboflavin <=> ADP + FMN (R00549, EC 2.7.1.26). Catalysed by riboflavin kinase / FMN adenylyltransferase: ribF (CPS0D_0507).
9. FMN => FAD. ATP + FMN <=> Diphosphate + FAD (R00161, EC 2.7.7.2). Catalysed by riboflavin kinase / FMN adenylyltransferase: ribF.

## Pimeloyl-ACP biosynthesis, BioC-BioH pathway, malonyl-ACP => pimeloyl-ACP (module M00572, partly present)
1. Malonyl-[acyl-carrier protein] => Malonyl-[acp] methyl ester. Reaction R09543. No gene is listed for this step.
2. Malonyl-[acp] methyl ester => 3-Ketoglutaryl-[acp] methyl ester. Malonyl-[acp] methyl ester + Malonyl-[acyl-carrier protein] <=> 3-Ketoglutaryl-[acp] methyl ester + CO2 + Acyl-carrier protein (R10115, EC 2.3.1.179). Catalysed by 3-oxoacyl-[acyl-carrier-protein] synthase II: fabF (CPS0D_0915).
3. 3-Ketoglutaryl-[acp] methyl ester => 3-Hydroxyglutaryl-[acp] methyl ester. 3-Ketoglutaryl-[acp] methyl ester + NADPH + H+ <=> 3-Hydroxyglutaryl-[acp] methyl ester + NADP+ (R10116, EC 1.1.1.100). Catalysed by 3-oxoacyl-[acyl-carrier protein] reductase: fabG (CPS0D_0533), CPS0D_0776.
4. 3-Hydroxyglutaryl-[acp] methyl ester => Enoylglutaryl-[acp] methyl ester. 3-Hydroxyglutaryl-[acp] methyl ester <=> Enoylglutaryl-[acp] methyl ester + H2O (R10117, EC 4.2.1.59). Catalysed by 3-hydroxyacyl-[acyl-carrier-protein] dehydratase: fabZ (CPS0D_0101).
5. Enoylglutaryl-[acp] methyl ester => Glutaryl-[acp] methyl ester. Enoylglutaryl-[acp] methyl ester + NADPH + H+ <=> Glutaryl-[acp] methyl ester + NADP+ (R10118, EC 1.3.1.10). Catalysed by enoyl-[acyl-carrier protein] reductase I: CPS0D_0425.
6. Glutaryl-[acp] methyl ester => 3-Ketopimeloyl-[acp] methyl ester. Glutaryl-[acp] methyl ester + Malonyl-[acyl-carrier protein] <=> 3-Ketopimeloyl-[acp] methyl ester + CO2 + Acyl-carrier protein (R10119, EC 2.3.1.179). Catalysed by 3-oxoacyl-[acyl-carrier-protein] synthase II: fabF.
7. 3-Ketopimeloyl-[acp] methyl ester => 3-Hydroxypimeloyl-[acp] methyl ester. 3-Ketopimeloyl-[acp] methyl ester + NADPH + H+ <=> 3-Hydroxypimeloyl-[acp] methyl ester + NADP+ (R10120, EC 1.1.1.100). Catalysed by 3-oxoacyl-[acyl-carrier protein] reductase: fabG, CPS0D_0776.
8. 3-Hydroxypimeloyl-[acp] methyl ester => Enoylpimeloyl-[acp] methyl ester. 3-Hydroxypimeloyl-[acp] methyl ester <=> Enoylpimeloyl-[acp] methyl ester + H2O (R10121, EC 4.2.1.59). Catalysed by 3-hydroxyacyl-[acyl-carrier-protein] dehydratase: fabZ.
9. Enoylpimeloyl-[acp] methyl ester => Pimeloyl-[acyl-carrier protein] methyl ester. Enoylpimeloyl-[acp] methyl ester + NADPH + H+ <=> Pimeloyl-[acyl-carrier protein] methyl ester + NADP+ (R10122, EC 1.3.1.10). Catalysed by enoyl-[acyl-carrier protein] reductase I: CPS0D_0425.
10. Pimeloyl-[acyl-carrier protein] methyl ester => Pimeloyl-[acyl-carrier protein]. Reaction R09725. No gene is listed for this step.

## Heme biosynthesis, bacteria, glutamyl-tRNA => coproporphyrin III => heme (module M00926, partly present)
1. L-Glutamyl-tRNA(Glu) => (S)-4-Amino-5-oxopentanoate. Reaction R04109 (CPS0D_0032), as in step 2 of module M00121.
2. (S)-4-Amino-5-oxopentanoate => 5-Aminolevulinate. Reaction R02272 (CPS0D_0687), as in step 3 of module M00121.
3. 5-Aminolevulinate => Porphobilinogen. Reaction R00036 (hemB), as in step 4 of module M00121.
4. Porphobilinogen => Hydroxymethylbilane. Reaction R00084 (CPS0D_0376), as in step 5 of module M00121.
5. Hydroxymethylbilane => Uroporphyrinogen III. Reaction R03165 (CPS0D_0252), as in step 6 of module M00121.
6. Uroporphyrinogen III => Coproporphyrinogen III. Reaction R03197 (CPS0D_0942), as in step 7 of module M00121.
7. Coproporphyrinogen III => Coproporphyrin III. Coproporphyrinogen III + 3 Oxygen <=> Coproporphyrin III + 3 Hydrogen peroxide (R04178, EC 1.3.3.15). Catalysed by protoporphyrinogen/coproporphyrinogen III oxidase: hemG.
8. Coproporphyrin III => Fe-coproporphyrin III. Fe-coproporphyrin III + 2 H+ <=> Coproporphyrin III + Fe2+ (R11329, EC 4.99.1.9). Catalysed by protoporphyrin/coproporphyrin ferrochelatase: hemH.
9. Fe-coproporphyrin III => Heme. Reaction R11522. No gene is listed for this step.

## Tetrahydrofolate biosynthesis, mediated by ribA and trpF, GTP => THF (module M00840, partly present)
1. GTP => 2,5-Diamino-6-(5-phospho-D-ribosylamino)pyrimidin-4(3H)-one. Reaction R00425 (ribB), as in step 1 of module M00125.
2. 2,5-Diamino-6-(5-phospho-D-ribosylamino)pyrimidin-4(3H)-one => Dihydroneopterin phosphate. Reaction R11072. No gene is listed for this step.
3. Dihydroneopterin phosphate => 7,8-Dihydroneopterin. Reaction R04621. No gene is listed for this step.
4. 7,8-Dihydroneopterin => 6-(Hydroxymethyl)-7,8-dihydropterin. 7,8-Dihydroneopterin <=> Glycolaldehyde + 6-(Hydroxymethyl)-7,8-dihydropterin (R03504, EC 4.1.2.25). Catalysed by 7,8-dihydroneopterin aldolase/epimerase/oxygenase: folB (CPS0D_1078).
5. 6-(Hydroxymethyl)-7,8-dihydropterin => 6-Hydroxymethyl-7,8-dihydropterin diphosphate. ATP + 6-(Hydroxymethyl)-7,8-dihydropterin <=> AMP + 6-Hydroxymethyl-7,8-dihydropterin diphosphate (R03503, EC 2.7.6.3). Catalysed by 2-amino-4-hydroxy-6-hydroxymethyldihydropteridine diphosphokinase / dihydropteroate synthase: folK (CPS0D_1077).
6. From the product of step 4: 6-(Hydroxymethyl)-7,8-dihydropterin => Dihydropteroate. 6-(Hydroxymethyl)-7,8-dihydropterin + 4-Aminobenzoate <=> Dihydropteroate + H2O (R03066, EC 2.5.1.15). Catalysed by 2-amino-4-hydroxy-6-hydroxymethyldihydropteridine diphosphokinase / dihydropteroate synthase: folK.
7. From the product of step 5: 6-Hydroxymethyl-7,8-dihydropterin diphosphate => Dihydropteroate. 6-Hydroxymethyl-7,8-dihydropterin diphosphate + 4-Aminobenzoate <=> Diphosphate + Dihydropteroate (R03067, EC 2.5.1.15). Catalysed by 2-amino-4-hydroxy-6-hydroxymethyldihydropteridine diphosphokinase / dihydropteroate synthase: folK.
8. Dihydropteroate => Dihydrofolate. ATP + Dihydropteroate + L-Glutamate <=> ADP + Orthophosphate + Dihydrofolate (R02237, EC 6.3.2.12, 6.3.2.17). Catalysed by dihydrofolate synthase / folylpolyglutamate synthase: CPS0D_1075.
9. Dihydrofolate <=> Tetrahydrofolate. Tetrahydrofolate + NAD+ <=> Dihydrofolate + NADH + H+ (R00936, EC 1.5.1.3). Catalysed by dihydrofolate reductase: CPS0D_1076. Alternatively: Tetrahydrofolate + NADP+ <=> Dihydrofolate + NADPH + H+ (R00939, EC 1.5.1.3). Catalysed by dihydrofolate reductase: CPS0D_1076.

## C1-unit interconversion, prokaryotes (module M00140, partly present)
1. Tetrahydrofolate => 5,10-Methylenetetrahydrofolate. 5,10-Methylenetetrahydrofolate + Glycine + H2O <=> Tetrahydrofolate + L-Serine (R00945, EC 2.1.2.1). Catalysed by glycine hydroxymethyltransferase: CPS0D_0253.
2. 5,10-Methylenetetrahydrofolate <=> 5,10-Methenyltetrahydrofolate. 5,10-Methylenetetrahydrofolate + NADP+ <=> 5,10-Methenyltetrahydrofolate + NADPH (R01220, EC 1.5.1.5). Catalysed by methylenetetrahydrofolate dehydrogenase (NADP+) / methenyltetrahydrofolate cyclohydrolase: CPS0D_0493.
3. 5,10-Methenyltetrahydrofolate <=> 10-Formyltetrahydrofolate. 5,10-Methenyltetrahydrofolate + H2O <=> 10-Formyltetrahydrofolate + H+ (R01655, EC 3.5.4.9). Catalysed by methylenetetrahydrofolate dehydrogenase (NADP+) / methenyltetrahydrofolate cyclohydrolase: CPS0D_0493.
4. 10-Formyltetrahydrofolate => Tetrahydrofolate. Reaction R00943. No gene is listed for this step.

## Adenine ribonucleotide biosynthesis, IMP => ADP,ATP (module M00049, partly present)
1. IMP => N6-(1,2-Dicarboxyethyl)-AMP. Reaction R01135. No gene is listed for this step.
2. N6-(1,2-Dicarboxyethyl)-AMP => AMP. Reaction R01083. No gene is listed for this step.
3. AMP => ADP. ATP + AMP <=> 2 ADP (R00127, EC 2.7.4.3). Catalysed by adenylate kinase: CPS0D_0586, CPS0D_1103.
4. ADP => ATP. ATP + NDP <=> ADP + Nucleoside triphosphate (R00331, EC 2.7.4.6). Catalysed by nucleoside-diphosphate kinase: CPS0D_0135.

## Lipoic acid biosynthesis, plants and bacteria, octanoyl-ACP => dihydrolipoyl-E2/H (module M00881, partly present)
1. Octanoyl-[acp] => [Lipoyl-carrier protein E2]-N6-octanoyl-L-lysine. Reaction R12427. No gene is listed for this step.
2. [Lipoyl-carrier protein E2]-N6-octanoyl-L-lysine => Enzyme N6-(dihydrolipoyl)lysine. [Lipoyl-carrier protein E2]-N6-octanoyl-L-lysine + [Fe-S] cluster scaffold protein carrying a [4Fe-4S]2+ cluster + 2 S-Adenosyl-L-methionine + 2 Reduced [2Fe-2S] ferredoxin + 8 H+ <=> Enzyme N6-(dihydrolipoyl)lysine + [Fe-S] cluster scaffold protein + 2 Hydrogen sulfide + 4 Fe2+ + 2 L-Methionine + 2 5'-Deoxyadenosine + 2 Oxidized [2Fe-2S] ferredoxin (R12423, EC 2.8.1.8). Catalysed by lipoyl synthase: lipA (CPS0D_1007).
3. From the substrate of step 1: Octanoyl-[acp] => [Glycine cleavage system H]-N6-octanoyl-L-lysine. Reaction R12428. No gene is listed for this step.
4. [Glycine cleavage system H]-N6-octanoyl-L-lysine => Dihydrolipoylprotein. [Glycine cleavage system H]-N6-octanoyl-L-lysine + [Fe-S] cluster scaffold protein carrying a [4Fe-4S]2+ cluster + 2 S-Adenosyl-L-methionine + 2 Reduced [2Fe-2S] ferredoxin + 8 H+ <=> Dihydrolipoylprotein + [Fe-S] cluster scaffold protein + 2 Hydrogen sulfide + 4 Fe2+ + 2 L-Methionine + 2 5'-Deoxyadenosine + 2 Oxidized [2Fe-2S] ferredoxin (R12424, EC 2.8.1.8). Catalysed by lipoyl synthase: lipA.

## Further reactions
* 4-Amino-5-hydroxymethyl-2-methylpyrimidine diphosphate + 2-(2-Carboxy-4-methylthiazol-5-yl)ethyl phosphate => Thiamin monophosphate. 4-Amino-5-hydroxymethyl-2-methylpyrimidine diphosphate + 2-(2-Carboxy-4-methylthiazol-5-yl)ethyl phosphate <=> Thiamin monophosphate + Diphosphate + CO2 (R10712, EC 2.5.1.3). Catalysed by thiamine-phosphate pyrophosphorylase: thiE (CPS0D_0232).
* Demethylmenaquinol => Menaquinol. Demethylmenaquinol + S-Adenosyl-L-methionine <=> Menaquinol + S-Adenosyl-L-homocysteine (R09736, EC 2.1.1.163). Catalysed by demethylmenaquinone methyltransferase / 2-methoxy-6-polyprenyl-1,4-benzoquinol methylase: CPS0D_0257.
* 4-Hydroxybenzoate + all-trans-Polyprenyl diphosphate => 4-Hydroxy-3-polyprenylbenzoate. all-trans-Polyprenyl diphosphate + 4-Hydroxybenzoate <=> 4-Hydroxy-3-polyprenylbenzoate + Diphosphate (R05000, EC 2.5.1.39). Catalysed by 4-hydroxybenzoate polyprenyltransferase: CPS0D_0565.
* 4-Hydroxy-3-polyprenylbenzoate => 2-Polyprenylphenol. 2-Polyprenylphenol + CO2 <=> 4-Hydroxy-3-polyprenylbenzoate (R04985, EC 4.1.1.98). Catalysed by flavin prenyltransferase: CPS0D_0566.
* 2-Methoxy-6-all-trans-polyprenyl-1,4-benzoquinol => 5-Methoxy-2-methyl-3-(all-trans-polyprenyl)benzene-1,4-diol. S-Adenosyl-L-methionine + 2-Methoxy-6-all-trans-polyprenyl-1,4-benzoquinol <=> S-Adenosyl-L-homocysteine + 5-Methoxy-2-methyl-3-(all-trans-polyprenyl)benzene-1,4-diol (R09737, EC 2.1.1.201). Catalysed by demethylmenaquinone methyltransferase / 2-methoxy-6-polyprenyl-1,4-benzoquinol methylase: CPS0D_0257.
* Orotate + 5-Phospho-alpha-D-ribose 1-diphosphate => Orotidine 5'-phosphate. Orotidine 5'-phosphate + Diphosphate <=> Orotate + 5-Phospho-alpha-D-ribose 1-diphosphate (R01870, EC 2.4.2.10). Catalysed by orotate phosphoribosyltransferase: CPS0D_0149.
* 3-[(1-Carboxyvinyl)oxy]benzoate => 6-Amino-6-deoxyfutalosine. S-Adenosyl-L-methionine + 3-[(1-Carboxyvinyl)oxy]benzoate + H2O <=> 6-Amino-6-deoxyfutalosine + L-Methionine + HCO3- (R10667, EC 2.5.1.120). Catalysed by aminodeoxyfutalosine synthase: CPS0D_0259.
* Dehypoxanthine futalosine => Cyclic dehypoxanthine futalosine. Dehypoxanthine futalosine + S-Adenosyl-L-methionine <=> Cyclic dehypoxanthine futalosine + 5'-Deoxyadenosine + L-Methionine (R08588, EC 1.21.98.1). Catalysed by cyclic dehypoxanthinyl futalosine synthase: CPS0D_0920.
* Dephospho-CoA => CoA. ATP + Dephospho-CoA <=> ADP + CoA (R00130, EC 2.7.1.24). Catalysed by dephospho-CoA kinase: coaE (CPS0D_0145).
* 8-Amino-7-(carboxyamino)nonanoate => Dethiobiotin. 8-Amino-7-(carboxyamino)nonanoate + ATP <=> Dethiobiotin + ADP + Orthophosphate (R12934, EC 6.3.3.3). Catalysed by dethiobiotin synthetase: bioD.
* 4-Methyl-5-(2-phosphooxyethyl)thiazole + 4-Amino-5-hydroxymethyl-2-methylpyrimidine diphosphate => Thiamin monophosphate. 4-Amino-5-hydroxymethyl-2-methylpyrimidine diphosphate + 4-Methyl-5-(2-phosphooxyethyl)thiazole <=> Diphosphate + Thiamin monophosphate (R03223, EC 2.5.1.3). Catalysed by thiamine-phosphate pyrophosphorylase: thiE.
* Dihydrofolate <=> Folate. Dihydrofolate + NAD+ <=> Folate + NADH + H+ (R02235, EC 1.5.1.3). Catalysed by dihydrofolate reductase: CPS0D_1076.
* Folate => Tetrahydrofolate. Tetrahydrofolate + 2 NAD+ <=> Folate + 2 NADH + 2 H+ (R00937, EC 1.5.1.3). Catalysed by dihydrofolate reductase: CPS0D_1076.
* Tetrahydrofolate <=> THF-L-glutamate. ATP + Tetrahydrofolate + L-Glutamate <=> ADP + Orthophosphate + THF-L-glutamate (R00942, EC 6.3.2.17). Catalysed by dihydrofolate synthase / folylpolyglutamate synthase: CPS0D_1075.
* Folate => Tetrahydrofolate. Tetrahydrofolate + 2 NADP+ <=> Folate + 2 NADPH + 2 H+ (R00940, EC 1.5.1.3). Catalysed by dihydrofolate reductase: CPS0D_1076.
* Dihydrofolate <=> Folate. Dihydrofolate + NADP+ <=> Folate + NADPH + H+ (R02236, EC 1.5.1.3). Catalysed by dihydrofolate reductase: CPS0D_1076.
* 5-(2-Hydroxyethyl)-4-methylthiazole => 4-Methyl-5-(2-phosphooxyethyl)thiazole. ATP + 5-(2-Hydroxyethyl)-4-methylthiazole <=> ADP + 4-Methyl-5-(2-phosphooxyethyl)thiazole (R04448, EC 2.7.1.50). Catalysed by hydroxyethylthiazole kinase: CPS0D_0233.
* Enzyme N6-(dihydrolipoyl)lysine <=> Enzyme N6-(lipoyl)lysine. Enzyme N6-(dihydrolipoyl)lysine + NAD+ <=> Enzyme N6-(lipoyl)lysine + NADH + H+ (R07618, EC 1.8.1.4). Catalysed by dihydrolipoyl dehydrogenase: lpdA (CPS0D_1006).
* L-Cysteine => [Enzyme]-S-sulfanylcysteine. [Enzyme]-cysteine + L-Cysteine <=> [Enzyme]-S-sulfanylcysteine + L-Alanine (R07460, EC 2.8.1.7). Catalysed by cysteine desulfurase: CPS0D_0440, CPS0D_0977.
* Octanoic acid => [Lipoyl-carrier protein E2]-N6-octanoyl-L-lysine. ATP + Octanoic acid + Lipoyl-carrier protein E2 <=> [Lipoyl-carrier protein E2]-N6-octanoyl-L-lysine + AMP + Diphosphate (R12429, EC 6.3.1.20). Catalysed by lipoate---protein ligase: CPS0D_0136, CPS0D_0393.
* 7,8-Dihydrobiopterin => Tetrahydrobiopterin. Tetrahydrobiopterin + NADP+ <=> 7,8-Dihydrobiopterin + NADPH + H+ (R11765, EC 1.5.1.3). Catalysed by dihydrofolate reductase: CPS0D_1076.
* THF-polyglutamate <=> THF-polyglutamate. ATP + THF-polyglutamate(n) + L-Glutamate <=> ADP + Orthophosphate + THF-polyglutamate(n+1) (R04241, EC 6.3.2.17). Catalysed by dihydrofolate synthase / folylpolyglutamate synthase: CPS0D_1075.

## Modules complete in this genome
* Pyrimidine ribonucleotide biosynthesis, UMP => UDP/UTP,CDP/CTP (M00052)
* Heme biosynthesis, plants and bacteria, glutamate => heme (M00121)
* Biotin biosynthesis, pimeloyl-ACP/CoA => biotin (M00123)
